Cardiolipin Biosynthesis CL(10:0/12:0/14:0/i-21:0) (SMP0598351)

Organism: Rattus norvegicus
Category: Metabolite Pathway / Metabolic
Propagated by homology from SMP0176517

Summary:
Cardiolipin (CL) is an important component of the inner mitochondrial membrane where it constitutes about 20% of the total lipid composition. It is essential for the optimal function of numerous enzymes that are involved in mitochondrial energy metabolism (Wikipedia). Cardiolipin biosynthesis occurs mainly in the mitochondria, but there also exists an alternative synthesis route for CDP-diacylglycerol that takes place in the endoplasmic reticulum. This second route may supplement this pathway. All membrane-localized enzymes are coloured dark green in the image. First, dihydroxyacetone phosphate (or glycerone phosphate) from glycolysis is used by the cytosolic enzyme glycerol-3-phosphate dehydrogenase [NAD(+)] to synthesize sn-glycerol 3-phosphate. Second, the mitochondrial outer membrane enzyme glycerol-3-phosphate acyltransferase esterifies an acyl-group to the sn-1 position of sn-glycerol 3-phosphate to form 1-acyl-sn-glycerol 3-phosphate (lysophosphatidic acid or LPA). Third, the enzyme 1-acyl-sn-glycerol-3-phosphate acyltransferase converts LPA into phosphatidic acid (PA or 1,2-diacyl-sn-glycerol 3-phosphate) by esterifying an acyl-group to the sn-2 position of the glycerol backbone. PA is then transferred to the inner mitochondrial membrane to continue cardiolipin synthesis. Fourth, magnesium-dependent phosphatidate cytidylyltransferase catalyzes the conversion of PA into CDP-diacylglycerol. Fifth, CDP-diacylglycerol--glycerol-3-phosphate 3-phosphatidyltransferase synthesizes phosphatidylglycerophosphate (PGP). Sixth, phosphatidylglycerophosphatase and protein-tyrosine phosphatase dephosphorylates PGP to form phosphatidylglycerol (PG). Last, cardiolipin synthase catalyzes the synthesis of cardiolipin by transferring a phosphatidyl group from a second CDP-diacylglycerol to PG. It requires a divalent metal cation cofactor.

References:
PMID 15057822, PMID 22673903, PMID 15489334, PMID 15632090